# Metabolic pathways - Flavobacterium pallidum (part 1 of 6)
KEGG pathway fpal01100
Organism: Flavobacterium pallidum (Prokaryotes > Bacteria > Bacteroidota > Flavobacterium)
The steps and any description are KEGG's general ones. This genome's genes are matched to them by orthology.
Class: Pathway map

[Fatty acid biosynthesis, elongation (module M00083, complete in this genome)]
1) Acetyl-[acyl-carrier protein] + Malonyl-[acyl-carrier protein] <=> Acetoacetyl-[acp]. Acetyl-[acyl-carrier protein] + Malonyl-[acyl-carrier protein] <=> Acetoacetyl-[acp] + CO2 + Acyl-carrier protein (R04355, EC 2.3.1.179, 2.3.1.41). Catalysed by 3-oxoacyl-[acyl-carrier-protein] synthase I: HYN49_11480; 3-oxoacyl-[acyl-carrier-protein] synthase II: fabF (HYN49_03200).
2) Acetoacetyl-[acp] <=> (3R)-3-Hydroxybutanoyl-[acyl-carrier protein]. (3R)-3-Hydroxybutanoyl-[acyl-carrier protein] + NADP+ <=> Acetoacetyl-[acp] + NADPH + H+ (R04533, EC 1.1.1.100). Catalysed by 3-oxoacyl-[acyl-carrier protein] reductase: fabG (HYN49_11745).
3) (3R)-3-Hydroxybutanoyl-[acyl-carrier protein] <=> But-2-enoyl-[acyl-carrier protein]. (3R)-3-Hydroxybutanoyl-[acyl-carrier protein] <=> But-2-enoyl-[acyl-carrier protein] + H2O (R04428, EC 4.2.1.59). Catalysed by 3-hydroxyacyl-[acyl-carrier-protein] dehydratase: HYN49_11475; UDP-3-O-[3-hydroxymyristoyl] N-acetylglucosamine deacetylase / 3-hydroxyacyl-[acyl-carrier-protein] dehydratase: HYN49_11805.
4) But-2-enoyl-[acyl-carrier protein] <=> Butyryl-[acp]. Butyryl-[acp] + NAD+ <=> But-2-enoyl-[acyl-carrier protein] + NADH + H+ (R04429, EC 1.3.1.9). Catalysed by enoyl-[acyl-carrier protein] reductase / trans-2-enoyl-CoA reductase (NAD+): HYN49_14205; enoyl-[acyl-carrier protein] reductase II: HYN49_09590.
5) Butyryl-[acp] + Malonyl-[acyl-carrier protein] <=> 3-Oxohexanoyl-[acp]. Butyryl-[acp] + Malonyl-[acyl-carrier protein] <=> 3-Oxohexanoyl-[acp] + CO2 + Acyl-carrier protein (R04952, EC 2.3.1.179, 2.3.1.41). Catalysed by 3-oxoacyl-[acyl-carrier-protein] synthase I: HYN49_11480; 3-oxoacyl-[acyl-carrier-protein] synthase II: fabF.
6) 3-Oxohexanoyl-[acp] <=> (3R)-3-Hydroxyhexanoyl-[acyl-carrier protein]. (3R)-3-Hydroxyhexanoyl-[acyl-carrier protein] + NADP+ <=> 3-Oxohexanoyl-[acp] + NADPH + H+ (R04953, EC 1.1.1.100). Catalysed by 3-oxoacyl-[acyl-carrier protein] reductase: fabG.
7) (3R)-3-Hydroxyhexanoyl-[acyl-carrier protein] <=> trans-Hex-2-enoyl-[acp]. (3R)-3-Hydroxyhexanoyl-[acyl-carrier protein] <=> trans-Hex-2-enoyl-[acp] + H2O (R04954, EC 4.2.1.59). Catalysed by 3-hydroxyacyl-[acyl-carrier-protein] dehydratase: HYN49_11475; UDP-3-O-[3-hydroxymyristoyl] N-acetylglucosamine deacetylase / 3-hydroxyacyl-[acyl-carrier-protein] dehydratase: HYN49_11805.
8) trans-Hex-2-enoyl-[acp] <=> Hexanoyl-[acp]. Hexanoyl-[acp] + NAD+ <=> trans-Hex-2-enoyl-[acp] + NADH + H+ (R04955, EC 1.3.1.9). Catalysed by enoyl-[acyl-carrier protein] reductase / trans-2-enoyl-CoA reductase (NAD+): HYN49_14205; enoyl-[acyl-carrier protein] reductase II: HYN49_09590.
9) Hexanoyl-[acp] + Malonyl-[acyl-carrier protein] <=> 3-Oxooctanoyl-[acp]. Hexanoyl-[acp] + Malonyl-[acyl-carrier protein] <=> 3-Oxooctanoyl-[acp] + CO2 + Acyl-carrier protein (R04957, EC 2.3.1.179, 2.3.1.41). Catalysed by 3-oxoacyl-[acyl-carrier-protein] synthase I: HYN49_11480; 3-oxoacyl-[acyl-carrier-protein] synthase II: fabF.
10) 3-Oxooctanoyl-[acp] <=> (3R)-3-Hydroxyoctanoyl-[acyl-carrier protein]. (3R)-3-Hydroxyoctanoyl-[acyl-carrier protein] + NADP+ <=> 3-Oxooctanoyl-[acp] + NADPH + H+ (R04536, EC 1.1.1.100). Catalysed by 3-oxoacyl-[acyl-carrier protein] reductase: fabG.
11) (3R)-3-Hydroxyoctanoyl-[acyl-carrier protein] <=> trans-Oct-2-enoyl-[acp]. (3R)-3-Hydroxyoctanoyl-[acyl-carrier protein] <=> trans-Oct-2-enoyl-[acp] + H2O (R04537, EC 4.2.1.59). Catalysed by 3-hydroxyacyl-[acyl-carrier-protein] dehydratase: HYN49_11475; UDP-3-O-[3-hydroxymyristoyl] N-acetylglucosamine deacetylase / 3-hydroxyacyl-[acyl-carrier-protein] dehydratase: HYN49_11805.
12) trans-Oct-2-enoyl-[acp] <=> Octanoyl-[acp]. Octanoyl-[acp] + NAD+ <=> trans-Oct-2-enoyl-[acp] + NADH + H+ (R04958, EC 1.3.1.9). Catalysed by enoyl-[acyl-carrier protein] reductase / trans-2-enoyl-CoA reductase (NAD+): HYN49_14205; enoyl-[acyl-carrier protein] reductase II: HYN49_09590.
13) Octanoyl-[acp] + Malonyl-[acyl-carrier protein] <=> 3-Oxodecanoyl-[acp]. Octanoyl-[acp] + Malonyl-[acyl-carrier protein] <=> 3-Oxodecanoyl-[acp] + CO2 + Acyl-carrier protein (R04960, EC 2.3.1.179, 2.3.1.41). Catalysed by 3-oxoacyl-[acyl-carrier-protein] synthase I: HYN49_11480; 3-oxoacyl-[acyl-carrier-protein] synthase II: fabF.
14) 3-Oxodecanoyl-[acp] <=> (3R)-3-Hydroxydecanoyl-[acyl-carrier protein]. (3R)-3-Hydroxydecanoyl-[acyl-carrier protein] + NADP+ <=> 3-Oxodecanoyl-[acp] + NADPH (R04534, EC 1.1.1.100). Catalysed by 3-oxoacyl-[acyl-carrier protein] reductase: fabG.
15) (3R)-3-Hydroxydecanoyl-[acyl-carrier protein] <=> trans-Dec-2-enoyl-[acp]. (3R)-3-Hydroxydecanoyl-[acyl-carrier protein] <=> trans-Dec-2-enoyl-[acp] + H2O (R04535, EC 4.2.1.59). Catalysed by 3-hydroxyacyl-[acyl-carrier-protein] dehydratase: HYN49_11475; UDP-3-O-[3-hydroxymyristoyl] N-acetylglucosamine deacetylase / 3-hydroxyacyl-[acyl-carrier-protein] dehydratase: HYN49_11805.
16) trans-Dec-2-enoyl-[acp] <=> Decanoyl-[acp]. Decanoyl-[acp] + NAD+ <=> trans-Dec-2-enoyl-[acp] + NADH + H+ (R04961, EC 1.3.1.9). Catalysed by enoyl-[acyl-carrier protein] reductase / trans-2-enoyl-CoA reductase (NAD+): HYN49_14205; enoyl-[acyl-carrier protein] reductase II: HYN49_09590.
17) Decanoyl-[acp] + Malonyl-[acyl-carrier protein] <=> 3-Oxododecanoyl-[acp]. Decanoyl-[acp] + Malonyl-[acyl-carrier protein] <=> 3-Oxododecanoyl-[acp] + CO2 + Acyl-carrier protein (R04963, EC 2.3.1.179, 2.3.1.41). Catalysed by 3-oxoacyl-[acyl-carrier-protein] synthase I: HYN49_11480; 3-oxoacyl-[acyl-carrier-protein] synthase II: fabF.
18) 3-Oxododecanoyl-[acp] <=> (3R)-3-Hydroxydodecanoyl-[acyl-carrier protein]. (3R)-3-Hydroxydodecanoyl-[acyl-carrier protein] + NADP+ <=> 3-Oxododecanoyl-[acp] + NADPH + H+ (R04964, EC 1.1.1.100). Catalysed by 3-oxoacyl-[acyl-carrier protein] reductase: fabG.
19) (3R)-3-Hydroxydodecanoyl-[acyl-carrier protein] <=> trans-Dodec-2-enoyl-[acp]. (3R)-3-Hydroxydodecanoyl-[acyl-carrier protein] <=> trans-Dodec-2-enoyl-[acp] + H2O (R04965, EC 4.2.1.59). Catalysed by 3-hydroxyacyl-[acyl-carrier-protein] dehydratase: HYN49_11475; UDP-3-O-[3-hydroxymyristoyl] N-acetylglucosamine deacetylase / 3-hydroxyacyl-[acyl-carrier-protein] dehydratase: HYN49_11805.
20) trans-Dodec-2-enoyl-[acp] <=> Dodecanoyl-[acyl-carrier protein]. Dodecanoyl-[acyl-carrier protein] + NAD+ <=> trans-Dodec-2-enoyl-[acp] + NADH + H+ (R04724, EC 1.3.1.9). Catalysed by enoyl-[acyl-carrier protein] reductase / trans-2-enoyl-CoA reductase (NAD+): HYN49_14205; enoyl-[acyl-carrier protein] reductase II: HYN49_09590.
21) Dodecanoyl-[acyl-carrier protein] + Malonyl-[acyl-carrier protein] <=> 3-Oxotetradecanoyl-[acp]. Dodecanoyl-[acyl-carrier protein] + Malonyl-[acyl-carrier protein] <=> 3-Oxotetradecanoyl-[acp] + CO2 + Acyl-carrier protein (R04726, EC 2.3.1.179, 2.3.1.41). Catalysed by 3-oxoacyl-[acyl-carrier-protein] synthase I: HYN49_11480; 3-oxoacyl-[acyl-carrier-protein] synthase II: fabF.
22) 3-Oxotetradecanoyl-[acp] <=> (3R)-3-Hydroxytetradecanoyl-[acyl-carrier protein]. (3R)-3-Hydroxytetradecanoyl-[acyl-carrier protein] + NADP+ <=> 3-Oxotetradecanoyl-[acp] + NADPH + H+ (R04566, EC 1.1.1.100). Catalysed by 3-oxoacyl-[acyl-carrier protein] reductase: fabG.
23) (3R)-3-Hydroxytetradecanoyl-[acyl-carrier protein] <=> trans-Tetradec-2-enoyl-[acp]. (3R)-3-Hydroxytetradecanoyl-[acyl-carrier protein] <=> trans-Tetradec-2-enoyl-[acp] + H2O (R04568, EC 4.2.1.59). Catalysed by 3-hydroxyacyl-[acyl-carrier-protein] dehydratase: HYN49_11475; UDP-3-O-[3-hydroxymyristoyl] N-acetylglucosamine deacetylase / 3-hydroxyacyl-[acyl-carrier-protein] dehydratase: HYN49_11805.
24) trans-Tetradec-2-enoyl-[acp] <=> Tetradecanoyl-[acp]. Tetradecanoyl-[acp] + NAD+ <=> trans-Tetradec-2-enoyl-[acp] + NADH + H+ (R04966, EC 1.3.1.9). Catalysed by enoyl-[acyl-carrier protein] reductase / trans-2-enoyl-CoA reductase (NAD+): HYN49_14205; enoyl-[acyl-carrier protein] reductase II: HYN49_09590.
25) Tetradecanoyl-[acp] + Malonyl-[acyl-carrier protein] <=> 3-Oxohexadecanoyl-[acp]. Tetradecanoyl-[acp] + Malonyl-[acyl-carrier protein] <=> 3-Oxohexadecanoyl-[acp] + CO2 + Acyl-carrier protein (R04968, EC 2.3.1.179, 2.3.1.41). Catalysed by 3-oxoacyl-[acyl-carrier-protein] synthase I: HYN49_11480; 3-oxoacyl-[acyl-carrier-protein] synthase II: fabF.
26) 3-Oxohexadecanoyl-[acp] <=> (3R)-3-Hydroxypalmitoyl-[acyl-carrier protein]. (3R)-3-Hydroxypalmitoyl-[acyl-carrier protein] + NADP+ <=> 3-Oxohexadecanoyl-[acp] + NADPH + H+ (R04543, EC 1.1.1.100). Catalysed by 3-oxoacyl-[acyl-carrier protein] reductase: fabG.
27) (3R)-3-Hydroxypalmitoyl-[acyl-carrier protein] <=> trans-Hexadec-2-enoyl-[acp]. (3R)-3-Hydroxypalmitoyl-[acyl-carrier protein] <=> trans-Hexadec-2-enoyl-[acp] + H2O (R04544, EC 4.2.1.59). Catalysed by 3-hydroxyacyl-[acyl-carrier-protein] dehydratase: HYN49_11475; UDP-3-O-[3-hydroxymyristoyl] N-acetylglucosamine deacetylase / 3-hydroxyacyl-[acyl-carrier-protein] dehydratase: HYN49_11805.
28) trans-Hexadec-2-enoyl-[acp] <=> Hexadecanoyl-[acp]. Hexadecanoyl-[acp] + NAD+ <=> trans-Hexadec-2-enoyl-[acp] + NADH + H+ (R04969, EC 1.3.1.9). Catalysed by enoyl-[acyl-carrier protein] reductase / trans-2-enoyl-CoA reductase (NAD+): HYN49_14205; enoyl-[acyl-carrier protein] reductase II: HYN49_09590.

[De novo purine biosynthesis, PRPP + glutamine => IMP (module M00048, complete in this genome)]
1) 5-Phospho-alpha-D-ribose 1-diphosphate + L-Glutamine <=> 5-Phosphoribosylamine. 5-Phosphoribosylamine + Diphosphate + L-Glutamate <=> L-Glutamine + 5-Phospho-alpha-D-ribose 1-diphosphate + H2O (R01072, EC 2.4.2.14). Catalysed by amidophosphoribosyltransferase: HYN49_03170.
2) 5-Phosphoribosylamine <=> 5'-Phosphoribosylglycinamide. ATP + 5-Phosphoribosylamine + Glycine <=> ADP + Orthophosphate + 5'-Phosphoribosylglycinamide (R04144, EC 6.3.4.13). Catalysed by phosphoribosylamine---glycine ligase: HYN49_03670.
3) 5'-Phosphoribosylglycinamide <=> 5'-Phosphoribosyl-N-formylglycinamide. 10-Formyltetrahydrofolate + 5'-Phosphoribosylglycinamide <=> Tetrahydrofolate + 5'-Phosphoribosyl-N-formylglycinamide (R04325, EC 2.1.2.2). Catalysed by phosphoribosylglycinamide formyltransferase 1: HYN49_03190. Alternatively: Formate + ATP + 5'-Phosphoribosylglycinamide <=> ADP + Orthophosphate + 5'-Phosphoribosyl-N-formylglycinamide (R06974, EC 6.3.1.21). Catalysed by phosphoribosylglycinamide formyltransferase 2: purT (HYN49_01645).
4) 5'-Phosphoribosyl-N-formylglycinamide <=> 2-(Formamido)-N1-(5'-phosphoribosyl)acetamidine. ATP + 5'-Phosphoribosyl-N-formylglycinamide + L-Glutamine + H2O <=> ADP + Orthophosphate + 2-(Formamido)-N1-(5'-phosphoribosyl)acetamidine + L-Glutamate (R04463, EC 6.3.5.3). Catalysed by phosphoribosylformylglycinamidine synthase: HYN49_12420.
5) 2-(Formamido)-N1-(5'-phosphoribosyl)acetamidine <=> Aminoimidazole ribotide. ATP + 2-(Formamido)-N1-(5'-phosphoribosyl)acetamidine <=> ADP + Orthophosphate + Aminoimidazole ribotide (R04208, EC 6.3.3.1). Catalysed by phosphoribosylformylglycinamidine cyclo-ligase: HYN49_14370.
6) Aminoimidazole ribotide <=> 5-Carboxyamino-1-(5-phospho-D-ribosyl)imidazole. ATP + Aminoimidazole ribotide + HCO3- <=> ADP + Orthophosphate + 5-Carboxyamino-1-(5-phospho-D-ribosyl)imidazole (R07404, EC 6.3.4.18). Catalysed by 5-(carboxyamino)imidazole ribonucleotide synthase: HYN49_06640.
7) 5-Carboxyamino-1-(5-phospho-D-ribosyl)imidazole <=> 1-(5-Phospho-D-ribosyl)-5-amino-4-imidazolecarboxylate (R07405, EC 5.4.99.18). Catalysed by 5-(carboxyamino)imidazole ribonucleotide mutase: purE (HYN49_06635).
8) 1-(5-Phospho-D-ribosyl)-5-amino-4-imidazolecarboxylate <=> 1-(5'-Phosphoribosyl)-5-amino-4-(N-succinocarboxamide)-imidazole. ATP + 1-(5-Phospho-D-ribosyl)-5-amino-4-imidazolecarboxylate + L-Aspartate <=> ADP + Orthophosphate + 1-(5'-Phosphoribosyl)-5-amino-4-(N-succinocarboxamide)-imidazole (R04591, EC 6.3.2.6). Catalysed by phosphoribosylaminoimidazole-succinocarboxamide synthase: HYN49_09960.
9) 1-(5'-Phosphoribosyl)-5-amino-4-(N-succinocarboxamide)-imidazole <=> 1-(5'-Phosphoribosyl)-5-amino-4-imidazolecarboxamide. 1-(5'-Phosphoribosyl)-5-amino-4-(N-succinocarboxamide)-imidazole <=> Fumarate + 1-(5'-Phosphoribosyl)-5-amino-4-imidazolecarboxamide (R04559, EC 4.3.2.2). Catalysed by adenylosuccinate lyase: HYN49_09790.
10) 1-(5'-Phosphoribosyl)-5-amino-4-imidazolecarboxamide <=> 1-(5'-Phosphoribosyl)-5-formamido-4-imidazolecarboxamide. 10-Formyltetrahydrofolate + 1-(5'-Phosphoribosyl)-5-amino-4-imidazolecarboxamide <=> Tetrahydrofolate + 1-(5'-Phosphoribosyl)-5-formamido-4-imidazolecarboxamide (R04560, EC 2.1.2.3). Catalysed by phosphoribosylaminoimidazolecarboxamide formyltransferase / IMP cyclohydrolase: HYN49_05960.
11) 1-(5'-Phosphoribosyl)-5-formamido-4-imidazolecarboxamide <=> IMP. IMP + H2O <=> 1-(5'-Phosphoribosyl)-5-formamido-4-imidazolecarboxamide (R01127, EC 3.5.4.10). Catalysed by phosphoribosylaminoimidazolecarboxamide formyltransferase / IMP cyclohydrolase: HYN49_05960.

[Citrate cycle (TCA cycle, Krebs cycle) (module M00009, complete in this genome)]
1) Acetyl-CoA + Oxaloacetate <=> Citrate. Citrate + CoA <=> Acetyl-CoA + H2O + Oxaloacetate (R00351, EC 2.3.3.1). Catalysed by citrate synthase: gltA (HYN49_00455).
2) Citrate <=> Isocitrate. Citrate <=> cis-Aconitate + H2O (R01325, EC 4.2.1.3). Catalysed by aconitate hydratase: HYN49_00090. Then: Isocitrate <=> cis-Aconitate + H2O (R01900, EC 4.2.1.3). Catalysed by aconitate hydratase: HYN49_00090. Alternatively: Citrate <=> Isocitrate (R01324, EC 4.2.1.3). Catalysed by aconitate hydratase: HYN49_00090.
3) Isocitrate <=> 2-Oxoglutarate. Isocitrate + NADP+ <=> Oxalosuccinate + NADPH + H+ (R01899, EC 1.1.1.42). Catalysed by isocitrate dehydrogenase: HYN49_09680. Then: Oxalosuccinate <=> 2-Oxoglutarate + CO2 (R00268, EC 1.1.1.42). Catalysed by isocitrate dehydrogenase: HYN49_09680. Alternatively: Isocitrate + NADP+ <=> 2-Oxoglutarate + CO2 + NADPH + H+ (R00267, EC 1.1.1.42). Catalysed by isocitrate dehydrogenase: HYN49_09680.
4) 2-Oxoglutarate + Enzyme N6-(lipoyl)lysine => [Dihydrolipoyllysine-residue succinyltransferase] S-succinyldihydrolipoyllysine. 2-Oxoglutarate + Thiamin diphosphate <=> 3-Carboxy-1-hydroxypropyl-ThPP + CO2 (R00621, EC 1.2.4.2). Catalysed by 2-oxoglutarate dehydrogenase E1 component: HYN49_02365. Then: 3-Carboxy-1-hydroxypropyl-ThPP + Enzyme N6-(lipoyl)lysine <=> [Dihydrolipoyllysine-residue succinyltransferase] S-succinyldihydrolipoyllysine + Thiamin diphosphate (R03316, EC 1.2.4.2). Catalysed by 2-oxoglutarate dehydrogenase E1 component: HYN49_02365. Alternatively: 2-Oxoglutarate + Enzyme N6-(lipoyl)lysine <=> [Dihydrolipoyllysine-residue succinyltransferase] S-succinyldihydrolipoyllysine + CO2 (R01700, EC 1.2.4.2). Catalysed by 2-oxoglutarate dehydrogenase E1 component: HYN49_02365.
5) [Dihydrolipoyllysine-residue succinyltransferase] S-succinyldihydrolipoyllysine => Succinyl-CoA + Enzyme N6-(dihydrolipoyl)lysine. Succinyl-CoA + Enzyme N6-(dihydrolipoyl)lysine <=> CoA + [Dihydrolipoyllysine-residue succinyltransferase] S-succinyldihydrolipoyllysine (R02570, EC 2.3.1.61). Catalysed by 2-oxoglutarate dehydrogenase E2 component (dihydrolipoamide succinyltransferase): HYN49_00805, HYN49_02360, HYN49_08375.
6) Enzyme N6-(dihydrolipoyl)lysine <=> Enzyme N6-(lipoyl)lysine. Enzyme N6-(dihydrolipoyl)lysine + NAD+ <=> Enzyme N6-(lipoyl)lysine + NADH + H+ (R07618, EC 1.8.1.4). Catalysed by dihydrolipoyl dehydrogenase: lpdA (HYN49_12040), lpdA (HYN49_12280).
7) Succinyl-CoA <=> Succinate. ATP + Succinate + CoA <=> ADP + Orthophosphate + Succinyl-CoA (R00405, EC 6.2.1.5). Catalysed by succinyl-CoA synthetase alpha subunit: HYN49_11780; succinyl-CoA synthetase beta subunit: HYN49_09620.
8) Succinate <=> Fumarate. Quinone + Succinate <=> Hydroquinone + Fumarate (R02164, EC 1.3.5.1). Catalysed by succinate dehydrogenase flavoprotein subunit: HYN49_04265; succinate dehydrogenase iron-sulfur subunit: HYN49_04260; succinate dehydrogenase cytochrome b subunit: HYN49_04270.
9) Fumarate <=> (S)-Malate. (S)-Malate <=> Fumarate + H2O (R01082, EC 4.2.1.2). Catalysed by fumarate hydratase, class II: fumC (HYN49_11575).
10) (S)-Malate <=> Oxaloacetate. (S)-Malate + NAD+ <=> Oxaloacetate + NADH + H+ (R00342, EC 1.1.1.37). Catalysed by malate dehydrogenase: HYN49_14425.

[Heme biosynthesis, plants and bacteria, glutamate => heme (module M00121, complete in this genome)]
1) L-Glutamate <=> L-Glutamyl-tRNA(Glu). tRNA(Glu) + L-Glutamate + ATP <=> L-Glutamyl-tRNA(Glu) + Diphosphate + AMP (R05578, EC 6.1.1.17). Catalysed by glutamyl-tRNA synthetase: HYN49_03885.
2) L-Glutamyl-tRNA(Glu) <=> (S)-4-Amino-5-oxopentanoate. L-Glutamyl-tRNA(Glu) + NADPH + H+ <=> (S)-4-Amino-5-oxopentanoate + tRNA(Glu) + NADP+ (R04109, EC 1.2.1.70). Catalysed by glutamyl-tRNA reductase: hemA (HYN49_03315).
3) (S)-4-Amino-5-oxopentanoate <=> 5-Aminolevulinate. 5-Aminolevulinate <=> (S)-4-Amino-5-oxopentanoate (R02272, EC 5.4.3.8). Catalysed by glutamate-1-semialdehyde 2,1-aminomutase: hemL (HYN49_00760).
4) 5-Aminolevulinate <=> Porphobilinogen. 2 5-Aminolevulinate <=> Porphobilinogen + 2 H2O (R00036, EC 4.2.1.24). Catalysed by porphobilinogen synthase: HYN49_03350.
5) Porphobilinogen <=> Hydroxymethylbilane. 4 Porphobilinogen + H2O <=> Hydroxymethylbilane + 4 Ammonia (R00084, EC 2.5.1.61). Catalysed by hydroxymethylbilane synthase: HYN49_03320.
6) Hydroxymethylbilane <=> Uroporphyrinogen III. Hydroxymethylbilane <=> Uroporphyrinogen III + H2O (R03165, EC 4.2.1.75). Catalysed by uroporphyrinogen-III synthase: HYN49_02310, HYN49_03325.
7) Uroporphyrinogen III <=> Coproporphyrinogen III. Uroporphyrinogen III <=> Coproporphyrinogen III + 4 CO2 (R03197, EC 4.1.1.37). Catalysed by uroporphyrinogen decarboxylase: hemE (HYN49_03330).
8) Coproporphyrinogen III <=> Protoporphyrinogen IX. Coproporphyrinogen III + Oxygen <=> Protoporphyrinogen IX + 2 CO2 + 2 H2O (R03220, EC 1.3.3.3). Catalysed by coproporphyrinogen III oxidase: HYN49_03345.
9) Protoporphyrinogen IX <=> Protoporphyrin. Protoporphyrinogen IX + 3 Acceptor <=> Protoporphyrin + 3 Reduced acceptor (R12605, EC 1.3.99.-). Catalysed by protoporphyrinogen IX oxidase: HYN49_03295.
10) Protoporphyrin <=> Heme. Protoporphyrin + Fe2+ <=> Heme + 2 H+ (R00310, EC 4.98.1.1). Catalysed by protoporphyrin/coproporphyrin ferrochelatase: HYN49_03305.

[Deoxyribonucleotide biosynthesis, ADP/GDP/CDP/UDP => dATP/dGTP/dCTP/dUTP (module M00053, complete in this genome)]
1) ADP <=> dADP. dADP + Thioredoxin disulfide + H2O <=> Thioredoxin + ADP (R02017, EC 1.17.4.1). Catalysed by ribonucleoside-diphosphate reductase alpha chain: HYN49_02695; ribonucleoside-diphosphate reductase beta chain: HYN49_02700.
2) dADP <=> dATP. ATP + dADP <=> ADP + dATP (R01137, EC 2.7.4.6). Catalysed by nucleoside-diphosphate kinase: HYN49_08450.
3) New starting compound: GDP <=> dGDP. dGDP + Thioredoxin disulfide + H2O <=> GDP + Thioredoxin (R02019, EC 1.17.4.1). Catalysed by ribonucleoside-diphosphate reductase alpha chain: HYN49_02695; ribonucleoside-diphosphate reductase beta chain: HYN49_02700.
4) dGDP <=> dGTP. ATP + dGDP <=> ADP + dGTP (R01857, EC 2.7.4.6). Catalysed by nucleoside-diphosphate kinase: HYN49_08450.
5) New starting compound: CDP <=> dCDP. dCDP + Thioredoxin disulfide + H2O <=> Thioredoxin + CDP (R02024, EC 1.17.4.1). Catalysed by ribonucleoside-diphosphate reductase alpha chain: HYN49_02695; ribonucleoside-diphosphate reductase beta chain: HYN49_02700.
6) dCDP <=> dCTP. ATP + dCDP <=> ADP + dCTP (R02326, EC 2.7.4.6). Catalysed by nucleoside-diphosphate kinase: HYN49_08450.
7) New starting compound: UDP <=> dUDP. dUDP + Thioredoxin disulfide + H2O <=> Thioredoxin + UDP (R02018, EC 1.17.4.1). Catalysed by ribonucleoside-diphosphate reductase alpha chain: HYN49_02695; ribonucleoside-diphosphate reductase beta chain: HYN49_02700.
8) dUDP <=> dUTP. ATP + dUDP <=> ADP + dUTP (R02331, EC 2.7.4.6). Catalysed by nucleoside-diphosphate kinase: HYN49_08450.

[Gluconeogenesis, oxaloacetate => fructose-6P (module M00003, complete in this genome)]
1) Oxaloacetate <=> Phosphoenolpyruvate. ATP + Oxaloacetate <=> ADP + Phosphoenolpyruvate + CO2 (R00341, EC 4.1.1.49). Catalysed by phosphoenolpyruvate carboxykinase (ATP): pckA (HYN49_02305).
2) Phosphoenolpyruvate <=> 2-Phospho-D-glycerate. 2-Phospho-D-glycerate <=> Phosphoenolpyruvate + H2O (R00658, EC 4.2.1.11). Catalysed by enolase 1/2/3: HYN49_00480.
3) 2-Phospho-D-glycerate <=> 3-Phospho-D-glycerate (R01518, EC 5.4.2.12). Catalysed by 2,3-bisphosphoglycerate-independent phosphoglycerate mutase: HYN49_01550.
4) 3-Phospho-D-glycerate <=> 3-Phospho-D-glyceroyl phosphate. ATP + 3-Phospho-D-glycerate <=> ADP + 3-Phospho-D-glyceroyl phosphate (R01512, EC 2.7.2.3). Catalysed by phosphoglycerate kinase: pgk (HYN49_04300).
5) 3-Phospho-D-glyceroyl phosphate <=> D-Glyceraldehyde 3-phosphate. D-Glyceraldehyde 3-phosphate + Orthophosphate + NAD+ <=> 3-Phospho-D-glyceroyl phosphate + NADH + H+ (R01061, EC 1.2.1.12). Catalysed by glyceraldehyde 3-phosphate dehydrogenase (phosphorylating): HYN49_00060, gap (HYN49_07490), gap (HYN49_11195).
6) D-Glyceraldehyde 3-phosphate <=> Glycerone phosphate (R01015, EC 5.3.1.1). Catalysed by triosephosphate isomerase (TIM): HYN49_10230.
7) Glycerone phosphate + D-Glyceraldehyde 3-phosphate <=> D-Fructose 1,6-bisphosphate. D-Fructose 1,6-bisphosphate <=> Glycerone phosphate + D-Glyceraldehyde 3-phosphate (R01068, EC 4.1.2.13). Catalysed by fructose-bisphosphate aldolase, class II: HYN49_06060.
8) D-Fructose 1,6-bisphosphate <=> D-Fructose 6-phosphate. D-Fructose 1,6-bisphosphate + H2O <=> D-Fructose 6-phosphate + Orthophosphate (R00762, EC 3.1.3.11). Catalysed by fructose-1,6-bisphosphatase I: HYN49_02745.

[Pyrimidine degradation, uracil => beta-alanine, thymine => 3-aminoisobutanoate (module M00046, complete in this genome)]
1) Uracil <=> 5,6-Dihydrouracil. 5,6-Dihydrouracil + NAD+ <=> Uracil + NADH + H+ (R00977, EC 1.3.1.1). Catalysed by dihydropyrimidine dehydrogenase (NAD+) subunit PreT: HYN49_04700; dihydropyrimidine dehydrogenase (NAD+) subunit PreA: HYN49_04705.
2) 5,6-Dihydrouracil <=> 3-Ureidopropionate. 5,6-Dihydrouracil + H2O <=> 3-Ureidopropionate (R02269, EC 3.5.2.2). Catalysed by dihydropyrimidinase: hydA (HYN49_04690).
3) 3-Ureidopropionate <=> beta-Alanine. 3-Ureidopropionate + H2O <=> beta-Alanine + CO2 + Ammonia (R00905, EC 3.5.1.6). Catalysed by beta-ureidopropionase: HYN49_04695.
4) New starting compound: Thymine <=> (R)-5,6-Dihydrothymine. (R)-5,6-Dihydrothymine + NAD+ <=> Thymine + NADH + H+ (R11026, EC 1.3.1.1). Catalysed by dihydropyrimidine dehydrogenase (NAD+) subunit PreT: HYN49_04700; dihydropyrimidine dehydrogenase (NAD+) subunit PreA: HYN49_04705.
5) (R)-5,6-Dihydrothymine <=> (R)-3-Ureidoisobutyrate. (R)-5,6-Dihydrothymine + H2O <=> (R)-3-Ureidoisobutyrate (R03055, EC 3.5.2.2). Catalysed by dihydropyrimidinase: hydA.
6) (R)-3-Ureidoisobutyrate <=> (R)-3-Amino-2-methylpropanoate. (R)-3-Ureidoisobutyrate + H2O <=> (R)-3-Amino-2-methylpropanoate + CO2 + Ammonia (R04666, EC 3.5.1.6). Catalysed by beta-ureidopropionase: HYN49_04695.

[Threonine biosynthesis, aspartate => homoserine => threonine (module M00018, complete in this genome)]
1) L-Aspartate <=> 4-Phospho-L-aspartate. ATP + L-Aspartate <=> ADP + 4-Phospho-L-aspartate (R00480, EC 2.7.2.4). Catalysed by aspartate kinase: HYN49_02755; bifunctional aspartokinase / homoserine dehydrogenase 1: HYN49_09290.
2) 4-Phospho-L-aspartate <=> L-Aspartate 4-semialdehyde. L-Aspartate 4-semialdehyde + Orthophosphate + NADP+ <=> 4-Phospho-L-aspartate + NADPH + H+ (R02291, EC 1.2.1.11). Catalysed by aspartate-semialdehyde dehydrogenase: HYN49_04150.
3) L-Aspartate 4-semialdehyde <=> L-Homoserine. L-Homoserine + NAD+ <=> L-Aspartate 4-semialdehyde + NADH + H+ (R01773, EC 1.1.1.3). Catalysed by homoserine dehydrogenase: HYN49_09535; bifunctional aspartokinase / homoserine dehydrogenase 1: HYN49_09290. Alternatively: L-Homoserine + NADP+ <=> L-Aspartate 4-semialdehyde + NADPH + H+ (R01775, EC 1.1.1.3). Catalysed by homoserine dehydrogenase: HYN49_09535; bifunctional aspartokinase / homoserine dehydrogenase 1: HYN49_09290.
4) L-Homoserine <=> O-Phospho-L-homoserine. ATP + L-Homoserine <=> ADP + O-Phospho-L-homoserine (R01771, EC 2.7.1.39). Catalysed by homoserine kinase: HYN49_09285.
5) O-Phospho-L-homoserine <=> L-Threonine. O-Phospho-L-homoserine + H2O <=> L-Threonine + Orthophosphate (R01466, EC 4.2.3.1). Catalysed by threonine synthase: HYN49_09280.

[Lycopene biosynthesis, geranylgeranyl-PP => lycopene (module M00097, complete in this genome)]
1) Geranylgeranyl diphosphate <=> Prephytoene diphosphate. 2 Geranylgeranyl diphosphate <=> Diphosphate + Prephytoene diphosphate (R02065, EC 2.5.1.32). Catalysed by 15-cis-phytoene synthase: HYN49_07845.
2) Prephytoene diphosphate <=> 15-cis-Phytoene. Prephytoene diphosphate <=> Diphosphate + 15-cis-Phytoene (R04218, EC 2.5.1.32). Catalysed by 15-cis-phytoene synthase: HYN49_07845.
3) 15-cis-Phytoene <=> 15,9'-dicis-Phytofluene. Reaction R09653. No gene is listed for this step.
4) 15,9'-dicis-Phytofluene <=> 9,15,9'-tricis-zeta-Carotene. Reaction R09654. No gene is listed for this step.
5) 9,15,9'-tricis-zeta-Carotene <=> 9,9'-dicis-zeta-Carotene. Reaction R09655. No gene is listed for this step.
6) 9,9'-dicis-zeta-Carotene <=> 7,9,9'-tricis-Neurosporene. Reaction R09656. No gene is listed for this step.
7) 7,9,9'-tricis-Neurosporene <=> 7,9,7',9'-tetracis-Lycopene. Reaction R09658. No gene is listed for this step.
8) 7,9,7',9'-tetracis-Lycopene <=> Lycopene. Reaction R07512. No gene is listed for this step.
9) From the product of step 2: 15-cis-Phytoene <=> all-trans-Phytofluene. 15-cis-Phytoene + Acceptor <=> all-trans-Phytofluene + Reduced acceptor (R09692, EC 1.3.99.28, 1.3.99.29, 1.3.99.31). Catalysed by phytoene desaturase: HYN49_07840.
10) all-trans-Phytofluene <=> all-trans-zeta-Carotene. all-trans-Phytofluene + Acceptor <=> all-trans-zeta-Carotene + Reduced acceptor (R04787, EC 1.3.99.28, 1.3.99.29, 1.3.99.31). Catalysed by phytoene desaturase: HYN49_07840.
11) all-trans-zeta-Carotene <=> all-trans-Neurosporene. all-trans-zeta-Carotene + Reduced acceptor + Oxygen <=> all-trans-Neurosporene + 2 H2O + Acceptor (R04798, EC 1.3.99.26, 1.3.99.28, 1.3.99.31). Catalysed by phytoene desaturase: HYN49_07840.
12) all-trans-Neurosporene <=> Lycopene. all-trans-Neurosporene + Reduced acceptor + Oxygen <=> Lycopene + Acceptor + 2 H2O (R04800, EC 1.3.99.26, 1.3.99.31). Catalysed by phytoene desaturase: HYN49_07840.

[Guanine ribonucleotide biosynthesis, IMP => GDP,GTP (module M00050, complete in this genome)]
1) IMP <=> Xanthosine 5'-phosphate. IMP + NAD+ + H2O <=> Xanthosine 5'-phosphate + NADH + H+ (R01130, EC 1.1.1.205). Catalysed by IMP dehydrogenase: HYN49_09780.
2) Xanthosine 5'-phosphate <=> GMP. ATP + Xanthosine 5'-phosphate + Ammonia <=> AMP + Diphosphate + GMP (R01230, EC 6.3.5.2). Catalysed by GMP synthase (glutamine-hydrolysing): HYN49_13770. Alternatively: ATP + Xanthosine 5'-phosphate + L-Glutamine + H2O <=> AMP + Diphosphate + GMP + L-Glutamate (R01231, EC 6.3.5.2). Catalysed by GMP synthase (glutamine-hydrolysing): HYN49_13770.
3) GMP <=> GDP. ATP + GMP <=> ADP + GDP (R00332, EC 2.7.4.8). Catalysed by guanylate kinase: HYN49_03020.
4) GDP <=> GTP. ATP + GDP <=> ADP + GTP (R00330, EC 2.7.4.6). Catalysed by nucleoside-diphosphate kinase: HYN49_08450.

[Pyrimidine ribonucleotide biosynthesis, UMP => UDP/UTP,CDP/CTP (module M00052, complete in this genome)]
1) UMP <=> UDP. ATP + UMP <=> ADP + UDP (R00158, EC 2.7.4.22). Catalysed by uridylate kinase: HYN49_02235.
2) UDP <=> UTP. ATP + UDP <=> ADP + UTP (R00156, EC 2.7.4.6). Catalysed by nucleoside-diphosphate kinase: HYN49_08450.
3) UTP <=> CTP. ATP + UTP + Ammonia <=> ADP + Orthophosphate + CTP (R00571, EC 6.3.4.2). Catalysed by CTP synthase: HYN49_09510. Alternatively: ATP + UTP + L-Glutamine + H2O <=> ADP + Orthophosphate + CTP + L-Glutamate (R00573, EC 6.3.4.2). Catalysed by CTP synthase: HYN49_09510.
4) CTP <=> CDP. ATP + CDP <=> ADP + CTP (R00570, EC 2.7.4.6). Catalysed by nucleoside-diphosphate kinase: HYN49_08450.
